2-oxoisovalerate decarboxylation to isobutanoyl-CoA in Enterobacter hormaechei
Subsystem of Enterobacter-Hormaechei (paromita98/RECONSTRUCTION-OF-GENOME-SCALE-METABOLIC-MODEL), a genome-scale metabolic model of Enterobacter hormaechei. It holds 7 reactions and 6 genes.

- Pyruvate + NAD + CoA => CO2 + NADH + Acetyl-CoA in the cytosol. pyruvate:NAD+ 2-oxidoreductase (CoA-acetylating) (EC 1.2.4.1), encoded by NZ_CP035385_1_1326563_1327780 or NZ_CP035385_1_751125_753785 or NZ_CP035385_1_754424_755695 or NZ_CP035385_1_755874_757295. KEGG R00209; MetaNetX MNXR102425.
- NAD + Glycine + Tetrahydrofolate => CO2 + NH3 + NADH + 5-10-Methylenetetrahydrofolate in the cytosol. glycine synthase (EC 1.4.4.2), encoded by NZ_CP035385_1_3848056_3846965 or NZ_CP035385_1_755874_757295. KEGG R01221; MetaNetX MNXR100330.
- NAD + Dihydrolipoamide <=> H+ + NADH + Lipoamide in the cytosol. Dihydrolipoamide:NAD+ oxidoreductase (EC 1.8.1.4, 1.6.4.3), encoded by NZ_CP035385_1_755874_757295. KEGG R01698; MetaNetX MNXR100066.
- H+ + NAD + CoA + 2-Oxoadipate => CO2 + NADH + Glutaryl-CoA in the cytosol. 2-oxoadipate dehydrogenase complex (EC 1.2.4.2), encoded by NZ_CP035385_1_1323735_1326539 or NZ_CP035385_1_1326563_1327780 or NZ_CP035385_1_755874_757295. KEGG R01933; MetaNetX MNXR94818.
- NAD + Dihydrolipolprotein <=> H+ + NADH + Lipoylprotein in the cytosol. dihydrolipoylprotein:NAD+ oxidoreductase (EC 1.8.1.4, 1.6.4.3), encoded by NZ_CP035385_1_755874_757295. KEGG R03815; MetaNetX MNXR100069.
- NAD + 2-Oxoglutarate + CoA => CO2 + NADH + Succinyl-CoA in the cytosol. 2-Oxoglutarate dehydrogenase complex (EC 1.2.4.2), encoded by NZ_CP035385_1_1323735_1326539 or NZ_CP035385_1_1326563_1327780 or NZ_CP035385_1_755874_757295. KEGG R08549; MetaNetX MNXR95655.
- NAD + Dihydrolipoamide-E <=> H+ + NADH + Enzyme N6-(lipoyl)lysine in the cytosol. enzyme N6-(dihydrolipoyl)lysine:NAD+ oxidoreductase (EC 1.8.1.4, 1.6.4.3), encoded by NZ_CP035385_1_755874_757295.